One subsystem of AGORA2 Enterococcus faecium E1630, a genome-scale metabolic model of Enterococcus faecium E1630, version 2.01: 4 reactions and 4 genes.

1. Adenine Phosphoribosyltransferase, EC 2.4.2.7, 2.4.2.8
   Adenine + 5-Phospho-alpha-D-ribose 1-diphosphate -> AMP + Diphosphate  (cytosol)
   Genes: OIU_RS11755
   Rhea 16612; KEGG R00190; MetaNetX MNXR95482

2. Guanine Phosphoribosyltransferase, EC 2.4.2.22, 2.4.2.7, 2.4.2.8
   Guanine + 5-Phospho-alpha-D-ribose 1-diphosphate -> GMP + Diphosphate  (cytosol)
   Genes: OIU_RS17305
   Rhea 25427; KEGG R01229; MetaNetX MNXR100409

3. Hypoxanthine Phosphoribosyltransferase (Hypoxanthine), EC 2.4.2.8
   Hypoxanthine + 5-Phospho-alpha-D-ribose 1-diphosphate -> IMP + Diphosphate  (cytosol)
   Genes: OIU_RS17305
   Rhea 17976; KEGG R01132; MetaNetX MNXR100752

4. uracil phosphoribosyltransferase, EC 2.4.2.9
   5-Phospho-alpha-D-ribose 1-diphosphate + uracil -> Diphosphate + UMP  (cytosol)
   Genes: (OIU_RS11545 or OIU_RS17675) and OIU_RS11545
   KEGG R00966; MetaNetX MNXR105142

Subsystem: Nucleotide salvage pathway